De Novo Triacylglycerol Biosynthesis TG(18:1(9Z)/16:1(9Z)/22:2(13Z,16Z)) (SMP0022271, PW023146)

Organism: Homo sapiens
Category: Metabolite Pathway / Metabolic

Reactions and transport
1. NADH + Dihydroxyacetone phosphate + Hydrogen Ion => NAD + Glycerol 3-phosphate; enzyme: Glycerol-3-phosphate dehydrogenase [NAD(+)], cytoplasmic (GPD1)
2. Oleoyl-CoA + Glycerol 3-phosphate => Coenzyme A + LPA(18:1(9Z)/0:0); enzyme: Glycerol-3-phosphate acyltransferase 1, mitochondrial (GPAM)
3. LPA(18:1(9Z)/0:0) + Palmitoleyl-CoA => Coenzyme A + PA(18:1(9Z)/16:1(9Z)); enzyme: 1-acyl-sn-glycerol-3-phosphate acyltransferase alpha (AGPAT1)
4. PA(18:1(9Z)/16:1(9Z)) + Water => DG(18:1(9Z)/16:1(9Z)/0:0) + Phosphate; enzyme: Phosphatidate phosphatase LPIN1 (LPIN1)
5. DG(18:1(9Z)/16:1(9Z)/0:0) + Docosadienoyl-CoA => Coenzyme A + TG(18:1(9Z)/16:1(9Z)/22:2(13Z,16Z)); enzyme: Diacylglycerol O-acyltransferase 1 (DGAT1)

Linked pathways
Glycolysis via Dihydroxyacetone phosphate

Proteins
Glycerol-3-phosphate acyltransferase 1, mitochondrial (GPAM, Q9HCL2); Glycerol-3-phosphate dehydrogenase [NAD(+)], cytoplasmic (GPD1, P21695); 1-acyl-sn-glycerol-3-phosphate acyltransferase alpha (AGPAT1, Q99943); Diacylglycerol O-acyltransferase 1 (DGAT1, O75907); Phosphatidate phosphatase LPIN1 (LPIN1, Q14693)

Metabolites
Coenzyme A; DG(18:1(9Z)/16:1(9Z)/0:0); Dihydroxyacetone phosphate; Docosadienoyl-CoA; Glycerol 3-phosphate; Hydrogen Ion; LPA(18:1(9Z)/0:0); NAD; NADH; Oleoyl-CoA; PA(18:1(9Z)/16:1(9Z)); Palmitoleyl-CoA; Phosphate; TG(18:1(9Z)/16:1(9Z)/22:2(13Z,16Z)); Water

Summary
A triglyceride (TG, triacylglycerol, TAG, or triacylglyceride) is an ester derived from glycerol and three fatty acids. Triglycerides are the main constituents of body fat in humans and other animals, as well as vegetable fat. They are also present in the blood to enable the bidirectional transference of adipose fat and blood glucose from the liver, and are a major component of human skin oils. (Wikipedia) De novo biosynthesis of triglycerides is also known as the phosphatidic acid pathway, and it is mainly associated with the liver and adipose tissue. All membrane-localized enzymes are coloured dark green in the image. First, dihydroxyacetone phosphate (or glycerone phosphate) from glycolysis is used by the cytosolic enzyme glycerol-3-phosphate dehydrogenase [NAD(+)] to synthesize sn-glycerol 3-phosphate. Second, the mitochondrial outer membrane enzyme glycerol-3-phosphate acyltransferase esterifies an acyl-group to the sn-1 position of sn-glycerol 3-phosphate to form 1-acyl-sn-glycerol 3-phosphate (lysophosphatidic acid or LPA). The next three steps are localized to the endoplasmic reticulum membrane. The enzyme 1-acyl-sn-glycerol-3-phosphate acyltransferase converts LPA into phosphatidic acid (1,2-diacyl-sn-glycerol 3-phosphate) by esterifying an acyl-group to the sn-2 position of the glycerol backbone. Next, magnesium-dependent phosphatidate phosphatase catalyzes the conversion of phosphatidic acid into diacylglycerol. Last, the enzyme diacylglycerol O-acyltransferase synthesizes triacylglycerol from diacylglycerol and a fatty acyl-CoA.

References
PMID 18238778, PMID 21873652, PMID 16214399, PMID 8944226, PMID 24549054, PMID 7772607, PMID 14702039, PMID 17974005